Nucleotide salvage pathway in Kytococcus sedentarius DSM 20547
Subsystem of AGORA 1.03 Kytococcus sedentarius DSM 20547, a genome-scale metabolic model of Kytococcus sedentarius DSM 20547. It holds 4 reactions and 4 genes.

1. Adenine Phosphoribosyltransferase (ADPT), EC 2.4.2.7, 2.4.2.8
   Adenine + 5-Phospho-alpha-D-ribose 1-diphosphate → AMP + Diphosphate  (cytosol)
   Genes: g.1725.peg.29

2. Guanine Phosphoribosyltransferase (GUAPRT), EC 2.4.2.22, 2.4.2.7, 2.4.2.8
   Guanine + 5-Phospho-alpha-D-ribose 1-diphosphate → GMP + Diphosphate  (cytosol)
   Genes: g.1725.peg.1273

3. Hypoxanthine Phosphoribosyltransferase (Hypoxanthine) (HXPRT), EC 2.4.2.8
   Hypoxanthine + 5-Phospho-alpha-D-ribose 1-diphosphate → IMP + Diphosphate  (cytosol)
   Genes: g.1725.peg.1273

4. uracil phosphoribosyltransferase (UPPRT), EC 2.4.2.9
   5-Phospho-alpha-D-ribose 1-diphosphate + uracil → Diphosphate + UMP  (cytosol)
   Genes: (g.1725.peg.374 or g.1725.peg.1965) and g.1725.peg.374